Phospholipid Biosynthesis CL(10:0/16:1(9Z)/10:0/16:1(9Z)) (SMP0557172)

Organism: Escherichia coli O6:H1 (strain CFT073 / ATCC 700928 / UPEC)
Category: Metabolite Pathway / Metabolic

Summary:
Phospholipids are membrane components in E. coli. The major phospholipids of E. coli are phosphatidylethanolamine, phosphatidylglycerol, and cardiolipin. All phospholipids contain sn-glycerol-3-phosphate esterified with fatty acids at the sn-1 and sn-2 positions. The reaction starts from a glycerone phosphate (dihydroxyacetone phosphate) produced in glycolysis. The glycerone phosphate is transformed into an sn-glycerol 3-phosphate (glycerol 3 phosphate) by NADPH-driven glycerol-3-phosphate dehydrogenase. sn-Glycerol 3-phosphate is transformed to a 1-acyl-sn-glycerol 3-phosphate (lysophosphatidic acid). This can be achieved by an sn-glycerol-3-phosphate acyltransferase that interacts either with a long-chain acyl-CoA or with an acyl-[acp]. The 1-acyl-sn-glycerol 3-phosphate is transformed into a 1,2-diacyl-sn-glycerol 3-phosphate (phosphatidic acid) through a 1-acylglycerol-3-phosphate O-acyltransferase. This compound is then converted into a CPD-diacylglycerol through a CTP phosphatidate cytididyltransferase. CPD-diacylglycerol can be transformed either into an L-1-phosphatidylserine or an L-1-phosphatidylglycerol-phosphate through a phosphatidylserine synthase or a phosphatidylglycerophosphate synthase, respectively. The L-1-phosphatidylserine transforms into L-1-phosphatidylethanolamine through a phosphatidylserine decarboxylase. On the other hand, L-1-phosphatidylglycerol-phosphate gets transformed into an L-1-phosphatidyl-glycerol through a phosphatidylglycerophosphatase. These 2 products combine to produce a cardiolipin and an ethanolamine. The L-1 phosphatidyl-glycerol can also interact with cardiolipin synthase resulting in a glycerol and a cardiolipin.

References:
PMID 8041620, PMID 9278503, PMID 16738553, PMID 10074094, PMID 6251087, PMID 6997313, PMID 1557036, PMID 2995358, PMID 2002065, PMID 9205837, PMID 3042771, PMID 7610040, PMID 3003065, PMID 8195097, PMID 9097040, PMID 2846511, PMID 8940025